# De Novo Triacylglycerol Biosynthesis TG(a-21:0/a-13:0/a-25:0) (SMP0038258, PW039162)

Organism: Homo sapiens
Category: Metabolic

## Summary
A triglyceride (TG, triacylglycerol, TAG, or triacylglyceride) is an ester derived from glycerol and three fatty acids. Triglycerides are the main constituents of body fat in humans and other animals, as well as vegetable fat. They are also present in the blood to enable the bidirectional transference of adipose fat and blood glucose from the liver, and are a major component of human skin oils. (Wikipedia) De novo biosynthesis of triglycerides is also known as the phosphatidic acid pathway, and it is mainly associated with the liver and adipose tissue. All membrane-localized enzymes are coloured dark green in the image. First, dihydroxyacetone phosphate (or glycerone phosphate) from glycolysis is used by the cytosolic enzyme glycerol-3-phosphate dehydrogenase [NAD(+)] to synthesize sn-glycerol 3-phosphate. Second, the mitochondrial outer membrane enzyme glycerol-3-phosphate acyltransferase esterifies an acyl-group to the sn-1 position of sn-glycerol 3-phosphate to form 1-acyl-sn-glycerol 3-phosphate (lysophosphatidic acid or LPA). The next three steps are localized to the endoplasmic reticulum membrane. The enzyme 1-acyl-sn-glycerol-3-phosphate acyltransferase converts LPA into phosphatidic acid (1,2-diacyl-sn-glycerol 3-phosphate) by esterifying an acyl-group to the sn-2 position of the glycerol backbone. Next, magnesium-dependent phosphatidate phosphatase catalyzes the conversion of phosphatidic acid into diacylglycerol. Last, the enzyme diacylglycerol O-acyltransferase synthesizes triacylglycerol from diacylglycerol and a fatty acyl-CoA.

## Steps
1. NADH + Dihydroxyacetone phosphate + Hydrogen Ion => NAD + Glycerol 3-phosphate; catalyst: Glycerol-3-phosphate dehydrogenase [NAD(+)], cytoplasmic (GPD1)
2. Anteisoheneicosanoyl-CoA + Glycerol 3-phosphate => Coenzyme A + LPA(a-21:0/0:0); catalyst: Glycerol-3-phosphate acyltransferase 1, mitochondrial (GPAM)
3. Anteisotridecanoyl-CoA + LPA(a-21:0/0:0) => Coenzyme A + PA(a-21:0/a-13:0); catalyst: 1-acyl-sn-glycerol-3-phosphate acyltransferase alpha (AGPAT1)
4. PA(a-21:0/a-13:0) + Water => DG(a-21:0/a-13:0/0:0) + Phosphate; catalyst: Phosphatidate phosphatase LPIN1 (LPIN1)
5. DG(a-21:0/a-13:0/0:0) + Anteisopentacosanoyl-CoA => Coenzyme A + TG(a-21:0/a-13:0/a-25:0); catalyst: Diacylglycerol O-acyltransferase 1 (DGAT1)

## Linked pathways
Glycolysis via Dihydroxyacetone phosphate

## Proteins
Glycerol-3-phosphate acyltransferase 1, mitochondrial (GPAM, Q9HCL2); Glycerol-3-phosphate dehydrogenase [NAD(+)], cytoplasmic (GPD1, P21695); 1-acyl-sn-glycerol-3-phosphate acyltransferase alpha (AGPAT1, Q99943); Diacylglycerol O-acyltransferase 1 (DGAT1, O75907); Phosphatidate phosphatase LPIN1 (LPIN1, Q14693)

## Metabolites
Anteisoheneicosanoyl-CoA; Anteisopentacosanoyl-CoA; Anteisotridecanoyl-CoA; Coenzyme A; DG(a-21:0/a-13:0/0:0); Dihydroxyacetone phosphate; Glycerol 3-phosphate; Hydrogen Ion; LPA(a-21:0/0:0); NAD; NADH; PA(a-21:0/a-13:0); Phosphate; TG(a-21:0/a-13:0/a-25:0); Water

## References
PMID 18238778, PMID 21873652, PMID 16214399, PMID 8944226, PMID 24549054, PMID 7772607, PMID 14702039, PMID 17974005